One subsystem of 33039.31 (emmamglass/ProbioticsAndWomensHealth), a genome-scale metabolic model of Mediterraneibacter torques: 3 reactions and 7 genes.
The model file names no subsystems; reactions are grouped by the subsystem or pathway that their identifiers have in BiGG, VMH, KEGG or MetaCyc, so a group may be only a fragment of its pathway.
Gene identifiers with a prefix, such as ddl:Desdi_0679, appear to be sequence matches in KEGG and can belong to other species.

1. cis-3-Chloro-2-propene-1-ol:NAD+ oxidoreductase, EC 1.1.1.1
   cis-3-Chloro-2-propene-1-ol + NAD <=> cis-3-Chloroallyl aldehyde + NADH + H+  (cytosol)
   Genes: ddl:Desdi_0679 or pbut:DTO10_26270 or cben:EG339_11295 or rto:RTO_09610 or bfr:BF1290

2. Formaldehyde dehydrogenase, EC 1.2.1.46
   Formaldehyde + H2O + NAD <=> Formate + NADH + 2 H+  (cytosol)
   Genes: malk:MalAC0309_0109

3. Reduced Ferredoxin:Acetylene Oxidoreductase (Atp-Hydrolysing), EC 1.18.6.1
   Ethyne + H2O + ATP + H+ + Reducedferredoxin <=> Ethylene + ADP + Phosphate + Oxidizedferredoxin  (cytosol)
   Genes: mmz:MmarC7_1147

Subsystem: Chloroalkane and chloroalkene degradation